AGORA2 Streptococcus agalactiae FSL S3 090: Transport, extracellular (part 3 of 3)
Organism: Streptococcus agalactiae FSL S3 090
467 reactions and 134 genes.

307. transport of D-Glucuronate Nisoldipine (M5) Glucuronide (NSLDP_M5_GLCt)
   Nisoldipine (M5) Glucuronide [extracellular space] -> Nisoldipine (M5) Glucuronide [cytosol]
   Genes: 1154796.3.491_58.peg or 1154796.3.492_58.peg

308. beta-glucuronidase reaction product export Nisoldipine (M5) (NSLDP_M5te)
   Nisoldipine (M5) [cytosol] -> Nisoldipine (M5) [extracellular space]

309. transport of D-Glucuronate Norverapamil Glucuronide (NVERP_GLCt)
   Norverapamil Glucuronide [extracellular space] -> Norverapamil Glucuronide [cytosol]
   Genes: 1154796.3.491_58.peg or 1154796.3.492_58.peg

310. beta-glucuronidase reaction product export Norverapamil (NVERPte)
   Norverapamil [cytosol] -> Norverapamil [extracellular space]

311. transport of D-Glucuronate N-Hydroxylated Phenacetin Glucuronide (N_OH_PHTN_GLCt)
   N-Hydroxylated Phenacetin Glucuronide [extracellular space] -> N-Hydroxylated Phenacetin Glucuronide [cytosol]
   Genes: 1154796.3.491_58.peg or 1154796.3.492_58.peg

312. beta-glucuronidase reaction product export N-Hydroxylated Phenacetin (N_OH_PHTNte)
   N-Hydroxylated Phenacetin [cytosol] -> N-Hydroxylated Phenacetin [extracellular space]

313. O2 transport in via diffusion (O2t5i)
   O2 [extracellular space] -> O2 [cytosol]

314. transport of D-Glucuronate O-Desmethylepigalantamine Glucuronide (ODSM_EGLTMN_GLCt)
   O-Desmethylepigalantamine Glucuronide [extracellular space] -> O-Desmethylepigalantamine Glucuronide [cytosol]
   Genes: 1154796.3.491_58.peg or 1154796.3.492_58.peg

315. beta-glucuronidase reaction product export O-Desmethylepigalantamine (ODSM_EGLTMNte)
   O-Desmethylepigalantamine [cytosol] -> O-Desmethylepigalantamine [extracellular space]

316. transport of D-Glucuronate O-Desmethylgalantamine Glucuronide (ODSM_GLTMN_GLCt)
   O-Desmethylgalantamine Glucuronide [extracellular space] -> O-Desmethylgalantamine Glucuronide [cytosol]
   Genes: 1154796.3.491_58.peg or 1154796.3.492_58.peg

317. beta-glucuronidase reaction product export O-Desmethylgalantamine (ODSM_GLTMNte)
   O-Desmethylgalantamine [cytosol] -> O-Desmethylgalantamine [extracellular space]

318. transport of D-Glucuronate Etravarine Monohydroxylated Glucuronide (M7) (OH_ETR_GLCt)
   Etravarine Monohydroxylated Glucuronide (M7) [extracellular space] -> Etravarine Monohydroxylated Glucuronide (M7) [cytosol]
   Genes: 1154796.3.491_58.peg or 1154796.3.492_58.peg

319. beta-glucuronidase reaction product export Etravarine Monohydroxylated (M1  M2  M3) (OH_ETRte)
   Etravarine Monohydroxylated (M1, M2, M3) [cytosol] -> Etravarine Monohydroxylated (M1, M2, M3) [extracellular space]

320. transport of D-Glucuronate Phenobarbital O-Glucuronide (OH_PBL_GLCt)
   Phenobarbital O-Glucuronide [extracellular space] -> Phenobarbital O-Glucuronide [cytosol]
   Genes: 1154796.3.491_58.peg or 1154796.3.492_58.peg

321. beta-glucuronidase reaction product export P-Hydroxyphenobarbital (OH_PBLte)
   P-Hydroxyphenobarbital [cytosol] -> P-Hydroxyphenobarbital [extracellular space]

322. L-phenylalanine reversible transport via proton symport (PHEt2r)
   proton [extracellular space] + L-phenylalanine [extracellular space] <-> proton [cytosol] + L-phenylalanine [cytosol]

323. transport of D-Glucuronate 3-(3-hydroxyphenyl)propionate glucuronide (PHPPA_GLCt)
   3-(3-Hydroxyphenyl)Propionate Glucuronide [extracellular space] -> 3-(3-Hydroxyphenyl)Propionate Glucuronide [cytosol]
   Genes: 1154796.3.491_58.peg or 1154796.3.492_58.peg

324. beta-glucuronidase reaction product export 3-(3-hydroxyphenyl)propionate (PHPPAte)
   p-hydroxyphenylpropionic acid [cytosol] -> p-hydroxyphenylpropionic acid [extracellular space]

325. transport of D-Glucuronate Phenacetin Glucuronide (PHTN_GLCt)
   Phenacetin Glucuronide [extracellular space] -> Phenacetin Glucuronide [cytosol]
   Genes: 1154796.3.491_58.peg or 1154796.3.492_58.peg

326. phosphate transport via ABC system (PIabc), EC 3.6.3.27
   ATP [cytosol] + Water [cytosol] + hydrogenphosphate [extracellular space] -> ADP [cytosol] + proton [cytosol] + 2 hydrogenphosphate [cytosol]
   Genes: (SAG0038_RS115535 or SAG0038_RS112965) and (SAG0038_RS112970 or SAG0038_RS115530) and (SAG0038_RS115540 or SAG0038_RS112960) and (SAG0038_RS112955 or SAG0038_RS115545 or SAG0038_RS112950)

327. Pantothenate transport via ECF transporter (PNTOabc)
   ATP [cytosol] + Water [cytosol] + (R)-Pantothenate [extracellular space] -> ADP [cytosol] + proton [cytosol] + hydrogenphosphate [cytosol] + (R)-Pantothenate [cytosol]
   Genes: 1154796.3.1659.peg

328. transport of D-Glucuronate Probenecid Acyl Beta-D-Glucuronide (PROB_GLCt)
   Probenecid Acyl Beta-D-Glucuronide [extracellular space] -> Probenecid Acyl Beta-D-Glucuronide [cytosol]
   Genes: 1154796.3.491_58.peg or 1154796.3.492_58.peg

329. beta-glucuronidase reaction product export Probenecid (PROBte)
   Probenecid [cytosol] -> Probenecid [extracellular space]

330. transport of D-Glucuronate Prontosil Glucuronide (PRONT_GLCt)
   Prontosil Glucuronide [extracellular space] -> Prontosil Glucuronide [cytosol]
   Genes: 1154796.3.491_58.peg or 1154796.3.492_58.peg

331. beta-glucuronidase reaction product export Prontosil (PRONTte)
   Prontosil [cytosol] -> Prontosil [extracellular space]

332. transport of D-Glucuronate Propranolol Glucuronide (PROPL_GLCt)
   Propranolol Glucuronide [extracellular space] -> Propranolol Glucuronide [cytosol]
   Genes: 1154796.3.491_58.peg or 1154796.3.492_58.peg

333. beta-glucuronidase reaction product export Propranolol (PROPLte)
   Propranolol [cytosol] -> Propranolol [extracellular space]

334. L-proline transport via ABC system (PROabc)
   ATP [cytosol] + Water [cytosol] + L-proline [extracellular space] -> ADP [cytosol] + proton [cytosol] + hydrogenphosphate [cytosol] + L-proline [cytosol]
   Genes: SAG0038_RS117900 or SAG0038_RS0110910

335. transport of D-Glucuronate Paroxetine Mii Glucuronide (PRX_MII_GLCt)
   Paroxetine Mii Glucuronide [extracellular space] -> Paroxetine Mii Glucuronide [cytosol]
   Genes: 1154796.3.491_58.peg or 1154796.3.492_58.peg

336. beta-glucuronidase reaction product export Paroxetine Mii (PRX_MIIte)
   Paroxetine Mii [cytosol] -> Paroxetine Mii [extracellular space]

337. transport of D-Glucuronate Paroxetine Mi Glucuronide (PRX_MI_GLCt)
   Paroxetine Mi Glucuronide [extracellular space] -> Paroxetine Mi Glucuronide [cytosol]
   Genes: 1154796.3.491_58.peg or 1154796.3.492_58.peg

338. beta-glucuronidase reaction product export Paroxetine Mi (PRX_MIte)
   Paroxetine Mi [cytosol] -> Paroxetine Mi [extracellular space]

339. Putrescine-ABC transport (PTRCabc), EC 3.6.3.31
   ATP [cytosol] + Water [cytosol] + Putrescine [extracellular space] -> ADP [cytosol] + proton [cytosol] + hydrogenphosphate [cytosol] + Putrescine [cytosol]
   Genes: SAG0038_RS113530 and SAG0038_RS113520 and unknown genes and SAG0038_RS113515 and SAG0038_RS113525 and unknown gene

340. transport of D-Glucuronate pitavastatin-glucuronide (PTVSTGLUCt)
   pitavastatin-glucuronide [extracellular space] -> pitavastatin-glucuronide [cytosol]
   Genes: 1154796.3.491_58.peg or 1154796.3.492_58.peg

341. beta-glucuronidase reaction product export pitavastatin (PTVSTte)
   pitavastatin [cytosol] -> pitavastatin [extracellular space]

342. transport of D-Glucuronate pravastatin glucuronide (PVSGLUCt)
   pravastatin glucuronide [extracellular space] -> pravastatin glucuronide [cytosol]
   Genes: 1154796.3.491_58.peg or 1154796.3.492_58.peg

343. beta-glucuronidase reaction product export pravastatin (PVSte)
   pravastatin [cytosol] -> pravastatin [extracellular space]

344. Ubiquinone-8 uptake via ABC transporter (Q8abc)
   ATP [cytosol] + Water [cytosol] + Ubiquinone-8 [extracellular space] -> ADP [cytosol] + proton [cytosol] + hydrogenphosphate [cytosol] + Ubiquinone-8 [cytosol]

345. transport of D-Glucuronate Lactam N-Glucuronide Of R406 (R406_GLCt)
   Lactam N-Glucuronide Of R406 [extracellular space] -> Lactam N-Glucuronide Of R406 [cytosol]
   Genes: 1154796.3.491_58.peg or 1154796.3.492_58.peg

346. beta-glucuronidase reaction product export R406 (R406te)
   R406 [cytosol] -> R406 [extracellular space]

347. transport of D-Glucuronate Glucuronide R529 (R529_GLCt)
   Glucuronide R529 [extracellular space] -> Glucuronide R529 [cytosol]
   Genes: 1154796.3.491_58.peg or 1154796.3.492_58.peg

348. beta-glucuronidase reaction product export R529 (R529te)
   R529 [cytosol] -> R529 [extracellular space]

349. Transport of regorafenib-glucuronide (REGFNB_GLCt)
   regorafenib-N-ß-glucuronide [extracellular space] -> regorafenib-N-ß-glucuronide [cytosol]
   Genes: 1154796.3.491_58.peg or 1154796.3.492_58.peg

350. beta-glucuronidase reaction product export regorafenib (REGFNBte)
   Regorafenib [cytosol] -> Regorafenib [extracellular space]

351. transport of D-Glucuronate Repaglinide Acyl-Beta-D-Glucuronide (REP_GLCt)
   Repaglinide Acyl-Beta-D-Glucuronide [extracellular space] -> Repaglinide Acyl-Beta-D-Glucuronide [cytosol]
   Genes: 1154796.3.491_58.peg or 1154796.3.492_58.peg

352. beta-glucuronidase reaction product export Repaglinide (REPte)
   Repaglinide [cytosol] -> Repaglinide [extracellular space]

353. riboflavin transport in via proton symport reversible (RIBFLVt2r)
   proton [extracellular space] + Riboflavin [extracellular space] <-> proton [cytosol] + Riboflavin [cytosol]
   Genes: SAG0038_RS119760

354. Riboflavin Transport (ATP Dependent) (RIBFLVt3)
   ATP [cytosol] + Water [cytosol] + Riboflavin [extracellular space] -> ADP [cytosol] + proton [cytosol] + hydrogenphosphate [cytosol] + Riboflavin [cytosol]
   Genes: 1154796.3.326.peg

355. transport of D-Glucuronate SKF 104557 Carbamyl Glucuronide (RPN_104557_CB_GLCt)
   SKF 104557 Carbamyl Glucuronide [extracellular space] -> SKF 104557 Carbamyl Glucuronide [cytosol]
   Genes: 1154796.3.491_58.peg or 1154796.3.492_58.peg

356. beta-glucuronidase reaction product export SKF 104557  (N-Despropyl Ropinirole) (RPN_104557te)
   SKF 104557 (N-Despropyl Ropinirole) [cytosol] -> SKF 104557 (N-Despropyl Ropinirole) [extracellular space]

357. transport of D-Glucuronate SKF 96990 Glucuronide (RPN_96990_GLCt)
   SKF 96990 Glucuronide [extracellular space] -> SKF 96990 Glucuronide [cytosol]
   Genes: 1154796.3.491_58.peg or 1154796.3.492_58.peg

358. beta-glucuronidase reaction product export SKF 96990 (RPN_96990te)
   SKF 96990 [cytosol] -> SKF 96990 [extracellular space]

359. transport of D-Glucuronate SKF 89124 Glucuronide (RPN_OH_GLCt)
   SKF 89124 Glucuronide [extracellular space] -> SKF 89124 Glucuronide [cytosol]
   Genes: 1154796.3.491_58.peg or 1154796.3.492_58.peg

360. beta-glucuronidase reaction product export Hydroxy Ropinirole (RPN_OHte)
   Hydroxy Ropinirole [cytosol] -> Hydroxy Ropinirole [extracellular space]

361. transport of D-Glucuronate rosuvastatin-glucuronide (RSVGLUCt)
   rosuvastatin-glucuronide [extracellular space] -> rosuvastatin-glucuronide [cytosol]
   Genes: 1154796.3.491_58.peg or 1154796.3.492_58.peg

362. beta-glucuronidase reaction product export rosuvastatin (RSVte)
   rosuvastatin [cytosol] -> rosuvastatin [extracellular space]

363. transport of D-Glucuronate R-6-Hydroxywarfarin Glucuronate (R_6OH_WARF_GLCt)
   R-6-Hydroxywarfarin Glucuronate [extracellular space] -> R-6-Hydroxywarfarin Glucuronate [cytosol]
   Genes: 1154796.3.491_58.peg or 1154796.3.492_58.peg

364. beta-glucuronidase reaction product export R-6-Hydroxywarfarin (R_6OH_WARFte)
   R-6-Hydroxywarfarin [cytosol] -> R-6-Hydroxywarfarin [extracellular space]

365. transport of D-Glucuronate R-7-Hydroxy Warfarin Glucuronate (R_7OH_WARF_GLCt)
   R-7-Hydroxy Warfarin Glucuronate [extracellular space] -> R-7-Hydroxy Warfarin Glucuronate [cytosol]
   Genes: 1154796.3.491_58.peg or 1154796.3.492_58.peg

366. beta-glucuronidase reaction product export R-7-Hydroxywarfarin (R_7OH_WARFte)
   R-7-Hydroxywarfarin [cytosol] -> R-7-Hydroxywarfarin [extracellular space]

367. transport of D-Glucuronate R-8-Hydroxywarfarin Glucuronate (R_8OH_WARF_GLCt)
   R-8-Hydroxywarfarin Glucuronate [extracellular space] -> R-8-Hydroxywarfarin Glucuronate [cytosol]
   Genes: 1154796.3.491_58.peg or 1154796.3.492_58.peg

368. beta-glucuronidase reaction product export R-8-Hydroxywarfarin (R_8OH_WARFte)
   R-8-Hydroxywarfarin [cytosol] -> R-8-Hydroxywarfarin [extracellular space]

369. salicin transport via PEP:Pyr PTS (SALCpts)
   Phosphoenolpyruvate [cytosol] + Salicin [extracellular space] -> Pyruvate [cytosol] + Salicin 6-phosphate [cytosol]
   Genes: (SAG0038_RS118525 or SAG0038_RS112180) and (SAG0038_RS112180 or SAG0038_RS118525) and SAG0038_RS118375 and (SAG0038_RS112180 or SAG0038_RS118525) and unknown gene

370. D sorbitol transport via PEPPyr PTS (SBTpts)
   Phosphoenolpyruvate [cytosol] + D-glucitol [extracellular space] -> Pyruvate [cytosol] + D-Sorbitol 6-phosphate [cytosol]
   Genes: SAG0038_RS118375 and unknown genes

371. beta-glucuronidase reaction product export Sb-611855 (Intermediate Of M3) (SB_611855te)
   Sb-611855 (Intermediate Of M3) [cytosol] -> Sb-611855 (Intermediate Of M3) [extracellular space]

372. beta-glucuronidase reaction product export Sb_Y (Intermediate Of M4) (SB_Yte)
   Sb_Y (Intermediate Of M4) [cytosol] -> Sb_Y (Intermediate Of M4) [extracellular space]

373. transport of D-Glucuronate SCH 488128 (SCH_488128t)
   SCH 488128 [extracellular space] -> SCH 488128 [cytosol]
   Genes: 1154796.3.491_58.peg or 1154796.3.492_58.peg

374. transport of D-Glucuronate SCH 57871 Glucuronide (SCH_57871_GLCt)
   SCH 57871 Glucuronide [extracellular space] -> SCH 57871 Glucuronide [cytosol]
   Genes: 1154796.3.491_58.peg or 1154796.3.492_58.peg

375. beta-glucuronidase reaction product export SCH 57871 (SCH_57871te)
   SCH 57871 [cytosol] -> SCH 57871 [extracellular space]

376. L-serine reversible transport via proton symport (SERt2r)
   proton [extracellular space] + L-serine [extracellular space] <-> proton [cytosol] + L-serine [cytosol]

377. transport of D-Glucuronate Nw 1689 Acyl Glucuronide (SFND_1689_GLCt)
   Nw 1689 Acyl Glucuronide [extracellular space] -> Nw 1689 Acyl Glucuronide [cytosol]
   Genes: 1154796.3.491_58.peg or 1154796.3.492_58.peg

378. beta-glucuronidase reaction product export Nw 1689 (N-Dealkylated Safinamide) (SFND_1689te)
   Nw 1689 (N-Dealkylated Safinamide) [cytosol] -> Nw 1689 (N-Dealkylated Safinamide) [extracellular space]

379. transport of D-Glucuronate Sulfathiazole Glucuronide (SFTZ_GLCt)
   Sulfathiazole Glucuronide [extracellular space] -> Sulfathiazole Glucuronide [cytosol]
   Genes: 1154796.3.491_58.peg or 1154796.3.492_58.peg

380. beta-glucuronidase reaction product export Sulfathiazole (SFTZte)
   Sulfathiazole [cytosol] -> Sulfathiazole [extracellular space]

381. transport of D-Glucuronate simvastatin-acyl-glucuronide (SIMVGLUCt)
   simvastatin-acyl-glucuronide [extracellular space] -> simvastatin-acyl-glucuronide [cytosol]
   Genes: 1154796.3.491_58.peg or 1154796.3.492_58.peg

382. transport of D-Glucuronate 2-Sulfamoylacetylphenol Glucuronide (SMAP_GLCt)
   2-Sulfamoylacetylphenol Glucuronide [extracellular space] -> 2-Sulfamoylacetylphenol Glucuronide [cytosol]
   Genes: 1154796.3.491_58.peg or 1154796.3.492_58.peg

383. beta-glucuronidase reaction product export 2-Sulfamoylacetylphenol (SMAPte)
   2-Sulfamoylacetylphenol [cytosol] -> 2-Sulfamoylacetylphenol [extracellular space]

384. beta-glucuronidase reaction product export simvastatin dihydroxy acid form (SMVACIDte)
   simvastatin dihydroxy acid form [cytosol] -> simvastatin dihydroxy acid form [extracellular space]

385. transport of D-Glucuronate SN38 glucuronide (SN38Gt)
   SN38 glucuronide [extracellular space] -> SN38 glucuronide [cytosol]
   Genes: 1154796.3.491_58.peg or 1154796.3.492_58.peg

386. beta-glucuronidase reaction product export SN-38 (active metabolite of irinotecan) (SN38te)
   SN-38 [cytosol] -> SN-38 [extracellular space]

387. sulfate transport in via proton symport (SO4t2)
   proton [extracellular space] + sulfate [extracellular space] <-> proton [cytosol] + sulfate [cytosol]

388. spermidine transport via ABC system (SPMDabc), EC 3.6.3.31
   ATP [cytosol] + Water [cytosol] + Spermidine [extracellular space] -> ADP [cytosol] + proton [cytosol] + hydrogenphosphate [cytosol] + Spermidine [cytosol]
   Genes: unknown gene and SAG0038_RS113520 and SAG0038_RS113530 and SAG0038_RS113525 and unknown genes and SAG0038_RS113515

389. transport of D-Glucuronate Sulfinpyrazone Glucuronide (SPZ_GLCt)
   Sulfinpyrazone Glucuronide [extracellular space] -> Sulfinpyrazone Glucuronide [cytosol]
   Genes: 1154796.3.491_58.peg or 1154796.3.492_58.peg

390. transport of D-Glucuronate Sulfinpyrazone Sulfone Glucuronide (SPZ_SFN_GLCt)
   Sulfinpyrazone Sulfone Glucuronide [extracellular space] -> Sulfinpyrazone Sulfone Glucuronide [cytosol]
   Genes: 1154796.3.491_58.peg or 1154796.3.492_58.peg

391. beta-glucuronidase reaction product export Sulfinpyrazone Sulfone (SPZ_SFNte)
   Sulfinpyrazone Sulfone [cytosol] -> Sulfinpyrazone Sulfone [extracellular space]

392. beta-glucuronidase reaction product export Sulfinpyrazone (SPZte)
   Sulfinpyrazone [cytosol] -> Sulfinpyrazone [extracellular space]

393. transport of D-Glucuronate Sitagliptin M3 (Ether Glucuronide Conjugate Of A Hydroxylated Derivative) (STG_M3t)
   Sitagliptin M3 (Ether Glucuronide Conjugate Of A Hydroxylated Derivative) [extracellular space] -> Sitagliptin M3 (Ether Glucuronide Conjugate Of A Hydroxylated Derivative) [cytosol]
   Genes: 1154796.3.491_58.peg or 1154796.3.492_58.peg

394. transport of D-Glucuronate Sitagliptin M4 (N-Carbomyl Glucuronide Conjugate) (STG_M4t)
   Sitagliptin M4 (N-Carbomyl Glucuronide Conjugate) [extracellular space] -> Sitagliptin M4 (N-Carbomyl Glucuronide Conjugate) [cytosol]
   Genes: 1154796.3.491_58.peg or 1154796.3.492_58.peg

395. beta-glucuronidase reaction product export Sitagliptin (STGte)
   Sitagliptin [cytosol] -> Sitagliptin [extracellular space]

396. Succinate transport via diffusion (SUCCt)
   Succinate [cytosol] <-> Succinate [extracellular space]

397. sucrose transport via PEP:Pyr PTS (SUCpts), EC 2.7.1.69
   Phosphoenolpyruvate [cytosol] + Sucrose [extracellular space] -> Pyruvate [cytosol] + Sucrose 6-phosphate [cytosol]
   Genes: unknown gene and SAG0038_RS114275 and SAG0038_RS118375 and SAG0038_RS114275

398. transport of D-Glucuronate S-4-Hydroxywarfarin Glucuronate (S_4OH_WARF_GLCt)
   S-4-Hydroxywarfarin Glucuronate [extracellular space] -> S-4-Hydroxywarfarin Glucuronate [cytosol]
   Genes: 1154796.3.491_58.peg or 1154796.3.492_58.peg

399. beta-glucuronidase reaction product export S-4-Hydroxywarfarin (S_4OH_WARFte)
   S-4-Hydroxywarfarin [cytosol] -> S-4-Hydroxywarfarin [extracellular space]

400. transport of D-Glucuronate S-6-Hydroxywarfarin Glucuronate (S_6OH_WARF_GLCt)
   S-6-Hydroxywarfarin Glucuronate [extracellular space] -> S-6-Hydroxywarfarin Glucuronate [cytosol]
   Genes: 1154796.3.491_58.peg or 1154796.3.492_58.peg

401. beta-glucuronidase reaction product export S-6-Hydroxywarfarin (S_6OH_WARFte)
   S-6-Hydroxywarfarin [cytosol] -> S-6-Hydroxywarfarin [extracellular space]

402. transport of D-Glucuronate N-(2-Methyl-3-Chlorophenyl)-Anthranilic Acid (TATt)
   N-(2-Methyl-3-Chlorophenyl)-Anthranilic Acid [extracellular space] -> N-(2-Methyl-3-Chlorophenyl)-Anthranilic Acid [cytosol]
   Genes: 1154796.3.491_58.peg or 1154796.3.492_58.peg

403. transport of D-Glucuronate Troglitazone Glucuronide (TGZ_GLCt)
   Troglitazone Glucuronide [extracellular space] -> Troglitazone Glucuronide [cytosol]
   Genes: 1154796.3.491_58.peg or 1154796.3.492_58.peg

404. beta-glucuronidase reaction product export Troglitazone (TGZte)
   Troglitazone [cytosol] -> Troglitazone [extracellular space]

405. thiamine transport via ABC system (THMabc)
   ATP [cytosol] + Water [cytosol] + Thiamin [extracellular space] -> ADP [cytosol] + proton [cytosol] + hydrogenphosphate [cytosol] + Thiamin [cytosol]
   Genes: 1154796.3.612.peg

406. L-threonine reversible transport via proton symport (THRt2r)
   proton [extracellular space] + L-threonine [extracellular space] <-> proton [cytosol] + L-threonine [cytosol]

407. beta-glucuronidase reaction product export thiomethyl-sulphoxide-conjugate-acetaminophen (THSACMPte)
   thiomethyl-sulphoxide-conjugate-acetaminophen [cytosol] -> thiomethyl-sulphoxide-conjugate-acetaminophen [extracellular space]

408. beta-glucuronidase reaction product export Tolfenamic Acid 1A (TLF_A_1Ate)
   Tolfenamic Acid 1A [cytosol] -> Tolfenamic Acid 1A [extracellular space]

409. beta-glucuronidase reaction product export Tolfenamic Acid 1B (TLF_A_1Bte)
   Tolfenamic Acid 1B [cytosol] -> Tolfenamic Acid 1B [extracellular space]

410. beta-glucuronidase reaction product export Tolfenamic Acid 1X (TLF_A_1Xte)
   Tolfenamic Acid 1X [cytosol] -> Tolfenamic Acid 1X [extracellular space]

411. beta-glucuronidase reaction product export Tolfenamic Acid 2A (TLF_A_2Ate)
   Tolfenamic Acid 2A [cytosol] -> Tolfenamic Acid 2A [extracellular space]

412. beta-glucuronidase reaction product export Tolfenamic Acid 2 (TLF_A_2te)
   Tolfenamic Acid 2 [cytosol] -> Tolfenamic Acid 2 [extracellular space]

413. beta-glucuronidase reaction product export Tolfenamic Acid 3 (TLF_A_3te)
   Tolfenamic Acid 3 [cytosol] -> Tolfenamic Acid 3 [extracellular space]

414. beta-glucuronidase reaction product export Tolfenamic Acid 4 (TLF_A_4te)
   Tolfenamic Acid 4 [cytosol] -> Tolfenamic Acid 4 [extracellular space]

415. transport of D-Glucuronate N-(2-Hydroxymethyl-3-Chlorophenyl)-Anthranilic Acid (TLF_A_M1t)
   N-(2-Hydroxymethyl-3-Chlorophenyl)-Anthranilic Acid [extracellular space] -> N-(2-Hydroxymethyl-3-Chlorophenyl)-Anthranilic Acid [cytosol]
   Genes: 1154796.3.491_58.peg or 1154796.3.492_58.peg

416. transport of D-Glucuronate N-(2-Hydroxymethyl-3-Chloro-4-Hydroxyphenyl)-Anthranilic Acid (TLF_A_M2t)
   N-(2-Hydroxymethyl-3-Chloro-4-Hydroxyphenyl)-Anthranilic Acid [extracellular space] -> N-(2-Hydroxymethyl-3-Chloro-4-Hydroxyphenyl)-Anthranilic Acid [cytosol]
   Genes: 1154796.3.491_58.peg or 1154796.3.492_58.peg

417. transport of D-Glucuronate N-(2-Formyl-3-Chlorophenyl) Anthranilic Acid (TLF_A_M3t)
   N-(2-Formyl-3-Chlorophenyl) Anthranilic Acid [extracellular space] -> N-(2-Formyl-3-Chlorophenyl) Anthranilic Acid [cytosol]
   Genes: 1154796.3.491_58.peg or 1154796.3.492_58.peg

418. transport of D-Glucuronate Tolfenamic Acid M4A (TLF_A_M4At)
   Tolfenamic Acid M4A [extracellular space] -> Tolfenamic Acid M4A [cytosol]
   Genes: 1154796.3.491_58.peg or 1154796.3.492_58.peg

419. transport of D-Glucuronate N-(2-Methyl-3- Chloro-4-Hydroxyphenyl)-Anthranilic Acid (TLF_A_M4t)
   N-(2-Methyl-3- Chloro-4-Hydroxyphenyl)-Anthranilic Acid [extracellular space] -> N-(2-Methyl-3- Chloro-4-Hydroxyphenyl)-Anthranilic Acid [cytosol]
   Genes: 1154796.3.491_58.peg or 1154796.3.492_58.peg

420. transport of D-Glucuronate Tolfenamic Acid M5A (TLF_A_M5At)
   Tolfenamic Acid M5A [extracellular space] -> Tolfenamic Acid M5A [cytosol]
   Genes: 1154796.3.491_58.peg or 1154796.3.492_58.peg

421. transport of D-Glucuronate Tolfenamic Acid M5B (TLF_A_M5Bt)
   Tolfenamic Acid M5B [extracellular space] -> Tolfenamic Acid M5B [cytosol]
   Genes: 1154796.3.491_58.peg or 1154796.3.492_58.peg

422. transport of D-Glucuronate N-(2-Carboxy-3-Chlorophenyl)-Anthranilic Acid (TLF_A_M6t)
   N-(2-Carboxy-3-Chlorophenyl)-Anthranilic Acid [extracellular space] -> N-(2-Carboxy-3-Chlorophenyl)-Anthranilic Acid [cytosol]
   Genes: 1154796.3.491_58.peg or 1154796.3.492_58.peg

423. transport of D-Glucuronate N-(2-Methyl-3-Chloro-4-Metoxyphenyl)-Anthranilic Acid (TLF_A_M9t)
   N-(2-Methyl-3-Chloro-4-Metoxyphenyl)-Anthranilic Acid [extracellular space] -> N-(2-Methyl-3-Chloro-4-Metoxyphenyl)-Anthranilic Acid [cytosol]
   Genes: 1154796.3.491_58.peg or 1154796.3.492_58.peg

424. beta-glucuronidase reaction product export Tolfenamic Acid (TLF_Ate)
   Tolfenamic Acid [cytosol] -> Tolfenamic Acid [extracellular space]

425. transport of D-Glucuronate Telmisartan Glucuronide (TLMS_GLCt)
   Telmisartan Glucuronide [extracellular space] -> Telmisartan Glucuronide [cytosol]
   Genes: 1154796.3.491_58.peg or 1154796.3.492_58.peg

426. beta-glucuronidase reaction product export Telmisartan (TLMSte)
   Telmisartan [cytosol] -> Telmisartan [extracellular space]

427. beta-glucuronidase reaction product export thiomethyl-conjugate-acetaminophen (TMACMPte)
   thiomethyl-conjugate-acetaminophen [cytosol] -> thiomethyl-conjugate-acetaminophen [extracellular space]

428. transport of D-Glucuronate Tolcapone N-Acetyl Amino Glucuronide (TOLCP_AC_GLCt)
   Tolcapone N-Acetyl Amino Glucuronide [extracellular space] -> Tolcapone N-Acetyl Amino Glucuronide [cytosol]
   Genes: 1154796.3.491_58.peg or 1154796.3.492_58.peg

429. beta-glucuronidase reaction product export Tolcapone N-Acetyl Amino Metabolite (TOLCP_ACte)
   Tolcapone N-Acetyl Amino Metabolite [cytosol] -> Tolcapone N-Acetyl Amino Metabolite [extracellular space]

430. transport of D-Glucuronate Tolcapone Amine Glucuronide (TOLCP_AM_GLCt)
   Tolcapone Amine Glucuronide [extracellular space] -> Tolcapone Amine Glucuronide [cytosol]
   Genes: 1154796.3.491_58.peg or 1154796.3.492_58.peg

431. beta-glucuronidase reaction product export Tolcapone Amine Derivative (TOLCP_AMte)
   Tolcapone Amine Derivative [cytosol] -> Tolcapone Amine Derivative [extracellular space]

432. transport of D-Glucuronate Tolcapone 3-Beta-D-Glucuronide (TOLCP_GLCt)
   Tolcapone 3-Beta-D-Glucuronide [extracellular space] -> Tolcapone 3-Beta-D-Glucuronide [cytosol]
   Genes: 1154796.3.491_58.peg or 1154796.3.492_58.peg

433. beta-glucuronidase reaction product export Tolcapone?è (TOLCPte)
   Tolcapone [cytosol] -> Tolcapone [extracellular space]

434. beta-glucuronidase reaction product export Tempol Hydroxylamine (TPNOHte)
   Tempol Hydroxylamine [cytosol] -> Tempol Hydroxylamine [extracellular space]

435. transport of D-Glucuronate Tempol 1-O-Glucuronide And 4-O-Glucoside (TPNO_1GLC_4Gt)
   Tempol 1-O-Glucuronide And 4-O-Glucoside [extracellular space] -> Tempol 1-O-Glucuronide And 4-O-Glucoside [cytosol]
   Genes: 1154796.3.491_58.peg or 1154796.3.492_58.peg

436. transport of D-Glucuronate Tempol 4-O-Glucuronide (TPNO_4GLCt)
   Tempol 4-O-Glucuronide [extracellular space] -> Tempol 4-O-Glucuronide [cytosol]
   Genes: 1154796.3.491_58.peg or 1154796.3.492_58.peg

437. beta-glucuronidase reaction product export Tempol 4-O-Glucoside (TPNO_4Gte)
   Tempol 4-O-Glucoside [cytosol] -> Tempol 4-O-Glucoside [extracellular space]

438. trehalose transport via PEP:Pyr PTS (TREpts), EC 2.7.1.69
   Phosphoenolpyruvate [cytosol] + Trehalose [extracellular space] -> Pyruvate [cytosol] + alpha,alpha-Trehalose 6-phosphate [cytosol]
   Genes: SAG0038_RS118375 and SAG0038_RS120595 and SAG0038_RS120595 and unknown gene

439. L-tryptophan reversible transport via proton symport (TRPt2r)
   proton [extracellular space] + L-tryptophan [extracellular space] <-> proton [cytosol] + L-tryptophan [cytosol]

440. transport of D-Glucuronate thiomethyl-sulphoxide-acetaminophen-glucuronide (TSACMGLUCt)
   thiomethyl-sulphoxide-acetaminophen-glucuronide [extracellular space] -> thiomethyl-sulphoxide-acetaminophen-glucuronide [cytosol]
   Genes: 1154796.3.491_58.peg or 1154796.3.492_58.peg

441. L-tyrosine reversible transport via proton symport (TYRt2r)
   proton [extracellular space] + L-tyrosine [extracellular space] <-> proton [cytosol] + L-tyrosine [cytosol]

442. uracil transport in via proton symport (URAt2)
   proton [extracellular space] + uracil [extracellular space] -> proton [cytosol] + uracil [cytosol]
   Genes: SAG0038_RS117030

443. L-valine transport via ABC system (VALabc)
   ATP [cytosol] + Water [cytosol] + L-valine [extracellular space] -> ADP [cytosol] + proton [cytosol] + hydrogenphosphate [cytosol] + L-valine [cytosol]
   Genes: 1154796.3.1353_24.peg or 1154796.3.1354_25.peg or 1154796.3.1355_26.peg or 1154796.3.1356_23.peg or 1154796.3.1357_22.peg

444. L-Valine Transport via Diffusion (Extracellular to Cytosol) (VALtec)
   L-valine [extracellular space] <-> L-valine [cytosol]
   Genes: 1154796.3.1284_29.peg

445. L valine transport in via proton symport (VALt2)
   proton [extracellular space] + L-valine [extracellular space] -> proton [cytosol] + L-valine [cytosol]
   Genes: SAG0038_RS114530 or SAG0038_RS114895

446. L-Valine Transport in via Sodium Symport (VALt4)
   Sodium [extracellular space] + L-valine [extracellular space] -> Sodium [cytosol] + L-valine [cytosol]
   Genes: 1154796.3.1408_27.peg

447. xanthine transport in via proton symport (XANt2)
   proton [extracellular space] + Xanthine [extracellular space] -> proton [cytosol] + Xanthine [cytosol]
   Genes: 1154796.3.1643.peg

448. Transport of estriol-16-glucuronide (estriolup)
   16-Glucuronide-estriol [extracellular space] -> 16-Glucuronide-estriol [cytosol]
   Genes: 1154796.3.491_58.peg or 1154796.3.492_58.peg

449. Major Facilitator(MFS) TCDB:2.A.1.14.6 (r2137)
   Chloride [extracellular space] <-> Chloride [cytosol]
   Genes: SAG0038_RS111685 or SAG0038_RS117200

450. Transport of 1,4-Dihydroxy-2-naphthoate, hypothetical reaction (tDHNA)
   1,4-Dihydroxy-2-naphthoate [extracellular space] <-> 1,4-Dihydroxy-2-naphthoate [cytosol]

451. cadmium transport out via antiport, reversible (CD2t6r)
   Cadmium [cytosol] + proton [extracellular space] + potassium [extracellular space] <-> Cadmium [extracellular space] + proton [cytosol] + potassium [cytosol]
   Genes: SAG0038_RS120220

452. potassium transport via uniport reversible (facilitated diffusion) (Kt1r)
   potassium [extracellular space] <-> potassium [cytosol]

453. potassium proton antiporter irreversible (Kt3)
   proton [extracellular space] + potassium [cytosol] -> proton [cytosol] + potassium [extracellular space]
   Genes: (SAG0038_RS114560 or SAG0038_RS114745) or (SAG0038_RS114555 or SAG0038_RS114750)

454. Zinc transport out via antiport (ZN2t4)
   proton [extracellular space] + potassium [extracellular space] + Zinc [cytosol] <-> proton [cytosol] + potassium [cytosol] + Zinc [extracellular space]
   Genes: SAG0038_RS120220

455. zinc transport via ABC system (ZNabc), EC 3.6.3.5
   ATP [cytosol] + Water [cytosol] + Zinc [extracellular space] -> ADP [cytosol] + proton [cytosol] + hydrogenphosphate [cytosol] + Zinc [cytosol]
   Genes: unknown gene and SAG0038_RS119450 and SAG0038_RS119455

456. Copper transport via ABC system (Cuabc), EC 3.6.3.4
   ATP [cytosol] + Cu2+ [extracellular space] + Water [cytosol] -> ADP [cytosol] + Cu2+ [cytosol] + proton [cytosol] + hydrogenphosphate [cytosol]
   Genes: SAG0038_RS117350

457. Copper export via ATPase (Cut1), EC 3.6.3, 3.6.3.4
   ATP [cytosol] + Cu2+ [cytosol] + Water [cytosol] -> ADP [cytosol] + Cu2+ [extracellular space] + proton [cytosol] + hydrogenphosphate [cytosol]
   Genes: SAG0038_RS117350

458. transport of D-Glucuronate Hesperetin 3-O-Glucuronide (Aglycone Of Hesperidin) (HST_3_GLCt)
   Hesperetin 3-O-Glucuronide (Aglycone Of Hesperidin) [extracellular space] -> Hesperetin 3-O-Glucuronide (Aglycone Of Hesperidin) [cytosol]
   Genes: 1154796.3.491_58.peg or 1154796.3.492_58.peg

459. beta-glucuronidase reaction product export Hesperetin 3-O-Glucuronide (Aglycone Of Hesperidin) (HST_3_GLCte)
   Hesperetin 3-O-Glucuronide (Aglycone Of Hesperidin) [cytosol] -> Hesperetin 3-O-Glucuronide (Aglycone Of Hesperidin) [extracellular space]

460. transport of D-Glucuronate Hesperetin 7-O-Glucuronide (Aglycone Of Hesperidin) (HST_7_GLCt)
   Hesperetin 7-O-Glucuronide (Aglycone Of Hesperidin) [extracellular space] -> Hesperetin 7-O-Glucuronide (Aglycone Of Hesperidin) [cytosol]
   Genes: 1154796.3.491_58.peg or 1154796.3.492_58.peg

461. beta-glucuronidase reaction product export Hesperetin 7-O-Glucuronide (Aglycone Of Hesperidin) (HST_7_GLCte)
   Hesperetin 7-O-Glucuronide (Aglycone Of Hesperidin) [cytosol] -> Hesperetin 7-O-Glucuronide (Aglycone Of Hesperidin) [extracellular space]

462. magnesium transport via ABC system (MG2abc), EC 3.6.3.2
   ATP [cytosol] + Water [cytosol] + magnesium [extracellular space] -> ADP [cytosol] + proton [cytosol] + magnesium [cytosol] + hydrogenphosphate [cytosol]

463. magnesium transport in/out via permease (no H+) (MGt5)
   magnesium [cytosol] <-> magnesium [extracellular space]
   Genes: (WP_000634647.1 or WP_000812121.1) or (SAG0038_RS118125 or SAG0038_RS114180 or SAG0038_RS111240)

464. D-ribose transport out via ABC system (RIBABCte)
   ATP [cytosol] + Water [cytosol] + D-ribose [cytosol] -> ADP [cytosol] + proton [cytosol] + hydrogenphosphate [cytosol] + D-ribose [extracellular space]
   Genes: SAG0038_RS116440 and SAG0038_RS116450 and SAG0038_RS116445 and SAG0038_RS116435

465. D-ribose transport via ABC system (RIBabc), EC 3.6.3.17
   ATP [cytosol] + Water [cytosol] + D-ribose [extracellular space] -> ADP [cytosol] + proton [cytosol] + hydrogenphosphate [cytosol] + D-ribose [cytosol]
   Genes: SAG0038_RS116440 and SAG0038_RS116450 and SAG0038_RS116445 and SAG0038_RS116435

466. transport of D-Glucuronate N-(2-Methyl-3-Chloro-5-Hydroxyphenyl)-Anthranilic Acid (TLF_A_M5t)
   N-(2-Methyl-3-Chloro-5-Hydroxyphenyl)-Anthranilic Acid [extracellular space] -> N-(2-Methyl-3-Chloro-5-Hydroxyphenyl)-Anthranilic Acid [cytosol]
   Genes: 1154796.3.491_58.peg or 1154796.3.492_58.peg

467. beta-glucuronidase reaction product export N-(2-Methyl-3-Chloro-5-Hydroxyphenyl)-Anthranilic Acid (TLF_A_M5te)
   N-(2-Methyl-3-Chloro-5-Hydroxyphenyl)-Anthranilic Acid [cytosol] -> N-(2-Methyl-3-Chloro-5-Hydroxyphenyl)-Anthranilic Acid [extracellular space]